A KEGG organism pathway
Organism: Streptococcus dysgalactiae subsp. equisimilis GGS_124 (Prokaryotes > Bacteria > Bacilli > Streptococcus)
Derived from the reference map by orthology, which does not show that the pathway is active here.

Reactions:
* D-Glucose 1-phosphate => dTDP-glucose. dTTP + D-Glucose 1-phosphate <=> Diphosphate + dTDP-glucose (R02328, EC 2.7.7.24). Catalysed by glucose-1-phosphate thymidylyltransferase: cpsFO (SDEG_1271).
* dTDP-glucose => dTDP-4-oxo-6-deoxy-D-glucose. dTDP-glucose <=> dTDP-4-oxo-6-deoxy-D-glucose + H2O (R06513, EC 4.2.1.46). Catalysed by dTDP-glucose 4,6-dehydratase: cpsFQ (SDEG_1269).

Name of this pathway: Acarbose and validamycin biosynthesis - Streptococcus dysgalactiae subsp. equisimilis GGS_124
KEGG pathway sds00525
Class: Metabolism > Biosynthesis of other secondary metabolites
